One subsystem of Gut microbiome atlas model msp_0276, a genome-scale metabolic model of Flavonifractor sp. An10 (metagenomic species pangenome msp_0276): 3 reactions.
The model file names no subsystems; reactions are grouped by the subsystem or pathway that their identifiers have in BiGG, VMH, KEGG or MetaCyc, so a group may be only a fragment of its pathway.

- 3-Hydroxy-3-(4-methylpent-3-en-1-yl)glutaryl-CoA <=> Acetate + 7-Methyl-3-oxo-6-octenoyl-CoA in the cytosol. 3-hydroxy-3-(4-methylpent-3-en-1-yl)glutaryl-CoA acetate-lyase (EC 4.1.99.-, 4.1.3.26), no gene assigned.
- CoA + 7-Methyl-3-oxo-6-octenoyl-CoA => Acetyl-CoA + 5-Methylhex-4-enoyl-CoA in the cytosol. 7-methyl-3-oxo-6-octenoyl-CoA:acetyl-CoA C-acyltransferase (EC 2.3.1.16), no gene assigned.
- CoA + 5-Methyl-3-oxo-4-hexenoyl-CoA => Acetyl-CoA + Dimethylacryloyl-CoA in the cytosol. 3-methylcrotonyl-CoA:acetyl-CoA C-acyltransferase (EC 2.3.1.16), no gene assigned.

Subsystem: Geraniol degradation